One subsystem of CL_bin_20_pep (JianfengLiu1/Biohydrogen_GEMs_iMeta), a genome-scale metabolic model of an organism or community that the file does not name: 3 reactions.
The model file names no subsystems; reactions are grouped by the subsystem or pathway that their identifiers have in BiGG, VMH, KEGG or MetaCyc, so a group may be only a fragment of its pathway.

1. Benzoate CoA ligase, EC 6.2.1.25
   ATP + Benzoate + CoA + 4 H+ → AMP + Benzoyl-CoA + Diphosphate  (cytosol)

2. Benzoylsuccinyl-CoA thiolase
   CoA + 4 H+ + O-Succinylbenzoyl-CoA ⇌ Benzoyl-CoA + Succinyl-CoA  (cytosol)

3. 4-hydroxybenzaldehyde dehydrogenase, EC 1.2.1.28, 1.2.1.64
   4-Hydroxybenzaldehyde + H2O + NAD+ ⇌ 4-Hydroxybenzoate + 2 H+ + NADH  (cytosol)

Subsystem: Aromatic Compound degradation